Pathway: Biosynthesis of secondary metabolites - Puccinia striiformis f. sp. tritici (wheat yellow rust fungus) (part 3 of 3)
KEGG pathway pstr01110
Organism: Puccinia striiformis f. sp. tritici (wheat yellow rust fungus) (Eukaryotes > Fungi > Basidiomycetes > Pucciniomycetes)
Derived from the reference map by orthology, which does not show that the pathway is active here.

[Further reactions]
- S-Adenosylmethioninamine + Putrescine <=> Spermidine. S-Adenosylmethioninamine + Putrescine <=> 5'-Methylthioadenosine + Spermidine (R01920, EC 2.5.1.16). Catalysed by spermidine synthase / saccharopine dehydrogenase (NADP+, L-glutamate-forming): Pst134EA_009050.
- sn-Glycerol 3-phosphate <=> Glycerone phosphate. sn-Glycerol 3-phosphate + NAD+ <=> Glycerone phosphate + NADH + H+ (R00842, EC 1.1.1.8). Catalysed by glycerol-3-phosphate dehydrogenase (NAD+): Pst134EA_004770.
- sn-Glycerol 3-phosphate <=> Glycerone phosphate. sn-Glycerol 3-phosphate + FAD <=> Glycerone phosphate + FADH2 (R00848, EC 1.1.5.3). Catalysed by glycerol-3-phosphate dehydrogenase: Pst134EA_020985.
- sn-Glycerol 3-phosphate <=> 1-Acyl-sn-glycerol 3-phosphate. sn-Glycerol 3-phosphate + Acyl-CoA <=> 1-Acyl-sn-glycerol 3-phosphate + CoA (R00851, EC 2.3.1.15). Catalysed by glycerol-3-phosphate O-acyltransferase / dihydroxyacetone phosphate acyltransferase: Pst134EA_017105, Pst134EA_017602, Pst134EA_017702.
- D-Ribulose 5-phosphate <=> D-Xylulose 5-phosphate (R01529, EC 5.1.3.1). Catalysed by ribulose-phosphate 3-epimerase: Pst134EA_011559.
- 4-Hydroxy-3-polyprenylbenzoate <=> 3,4-Dihydroxy-5-polyprenylbenzoate. 4-Hydroxy-3-polyprenylbenzoate + 2 Reduced [2Fe-2S] ferredoxin + Oxygen + 2 H+ <=> 3,4-Dihydroxy-5-polyprenylbenzoate + 2 Oxidized [2Fe-2S] ferredoxin + H2O (R08770, EC 1.14.15.45). Catalysed by 4-hydroxy-3-polyprenylbenzoate 5-hydroxylase / 2-methoxy-6-polyprenylphenol 4-hydroxylase: Pst134EA_003133.
- 3,4-Dihydroxy-5-polyprenylbenzoate <=> 3-Methoxy-4-hydroxy-5-polyprenylbenzoate. 3,4-Dihydroxy-5-polyprenylbenzoate + S-Adenosyl-L-methionine <=> 3-Methoxy-4-hydroxy-5-polyprenylbenzoate + S-Adenosyl-L-homocysteine (R08771, EC 2.1.1.114). Catalysed by polyprenyldihydroxybenzoate methyltransferase / 3-demethylubiquinol 3-O-methyltransferase: Pst134EA_005178.
- 3-Methoxy-4-hydroxy-5-polyprenylbenzoate <=> 2-Polyprenyl-6-methoxyphenol. 3-Methoxy-4-hydroxy-5-polyprenylbenzoate <=> 2-Polyprenyl-6-methoxyphenol + CO2 (R08772, EC 4.1.1.130). Catalysed by 4-hydroxy-3-methoxy-5-polyprenylbenzoate decarboxylase: Pst134EA_017980.
- 2-Polyprenyl-6-methoxyphenol <=> 2-Polyprenyl-6-methoxy-1,4-benzoquinone. 2-Polyprenyl-6-methoxyphenol + Oxygen <=> 2-Polyprenyl-6-methoxy-1,4-benzoquinone + H2O (R08773, EC 1.14.13.-). Catalysed by 4-hydroxy-3-polyprenylbenzoate 5-hydroxylase / 2-methoxy-6-polyprenylphenol 4-hydroxylase: Pst134EA_003133.
- 2-Polyprenyl-6-methoxy-1,4-benzoquinone <=> 2-Polyprenyl-3-methyl-6-methoxy-1,4-benzoquinone. 2-Polyprenyl-6-methoxy-1,4-benzoquinone + S-Adenosyl-L-methionine <=> 2-Polyprenyl-3-methyl-6-methoxy-1,4-benzoquinone + S-Adenosyl-L-homocysteine (R08774). Catalysed by 2-methoxy-6-polyprenyl-1,4-benzoquinol methylase: Pst134EA_019197.
- 2-Polyprenyl-3-methyl-5-hydroxy-6-methoxy-1,4-benzoquinone <=> Ubiquinone. 2-Polyprenyl-3-methyl-5-hydroxy-6-methoxy-1,4-benzoquinone + S-Adenosyl-L-methionine <=> Ubiquinone + S-Adenosyl-L-homocysteine (R08781, EC 2.1.1.64). Catalysed by polyprenyldihydroxybenzoate methyltransferase / 3-demethylubiquinol 3-O-methyltransferase: Pst134EA_005178.
- D-Fructose 6-phosphate <=> D-Fructose 1,6-bisphosphate. ATP + D-Fructose 6-phosphate <=> ADP + D-Fructose 1,6-bisphosphate (R00756, EC 2.7.1.11). Catalysed by 6-phosphofructokinase 1: Pst134EA_028218, Pst134EA_032278.
- D-Fructose 1,6-bisphosphate <=> Glycerone phosphate + D-Glyceraldehyde 3-phosphate (R01068, EC 4.1.2.13). Catalysed by fructose-bisphosphate aldolase, class II: Pst134EA_013487.
- D-Glyceraldehyde 3-phosphate <=> Glycerone phosphate (R01015, EC 5.3.1.1). Catalysed by triosephosphate isomerase (TIM): Pst134EA_001087.
- D-Glyceraldehyde 3-phosphate <=> 3-Phospho-D-glyceroyl phosphate. D-Glyceraldehyde 3-phosphate + Orthophosphate + NAD+ <=> 3-Phospho-D-glyceroyl phosphate + NADH + H+ (R01061, EC 1.2.1.12). Catalysed by glyceraldehyde 3-phosphate dehydrogenase (phosphorylating): Pst134EA_017387.
- D-Ribose 5-phosphate <=> 5-Phospho-alpha-D-ribose 1-diphosphate. ATP + D-Ribose 5-phosphate <=> AMP + 5-Phospho-alpha-D-ribose 1-diphosphate (R01049, EC 2.7.6.1). Catalysed by ribose-phosphate pyrophosphokinase: Pst134EA_017963, Pst134EA_029005.
- D-Ribose 5-phosphate <=> D-Ribulose 5-phosphate (R01056, EC 5.3.1.6). Catalysed by ribose 5-phosphate isomerase A: Pst134EA_015854, Pst134EA_028193.
- D-Glyceraldehyde 3-phosphate + Sedoheptulose 7-phosphate <=> D-Erythrose 4-phosphate + D-Fructose 6-phosphate. Sedoheptulose 7-phosphate + D-Glyceraldehyde 3-phosphate <=> D-Erythrose 4-phosphate + D-Fructose 6-phosphate (R08575, EC 2.2.1.2). Catalysed by transaldolase: Pst134EA_019512.
- 2-Oxoadipate <=> Glutaryl-CoA. 2-Oxoadipate + CoA + NAD+ <=> Glutaryl-CoA + CO2 + NADH + H+ (R01933, EC 1.2.1.-). Catalysed by dihydrolipoyl dehydrogenase: Pst134EA_017935; 2-oxoglutarate dehydrogenase E2 component (dihydrolipoamide succinyltransferase): Pst134EA_005096; 2-oxoadipate dehydrogenase E1 component: Pst134EA_025917.
- Glutaryl-CoA <=> Crotonoyl-CoA. Glutaryl-CoA + Electron-transferring flavoprotein <=> Crotonoyl-CoA + Reduced electron-transferring flavoprotein + CO2 (R02488, EC 1.3.8.6). Catalysed by glutaryl-CoA dehydrogenase: Pst134EA_011365.
- L-2-Aminoadipate <=> L-2-Aminoadipate adenylate. L-2-Aminoadipate + ATP <=> L-2-Aminoadipate adenylate + Diphosphate (R03098, EC 1.2.1.95). Catalysed by L-2-aminoadipate reductase: Pst134EA_024066.
- L-2-Aminoadipate adenylate <=> alpha-Aminoadipoyl-S-acyl enzyme. L-2-Aminoadipate adenylate + Holo-Lys2 <=> alpha-Aminoadipoyl-S-acyl enzyme + AMP (R04863, EC 1.2.1.95). Catalysed by L-2-aminoadipate reductase: Pst134EA_024066.
- alpha-Aminoadipoyl-S-acyl enzyme <=> L-2-Aminoadipate 6-semialdehyde. alpha-Aminoadipoyl-S-acyl enzyme + NADPH + H+ <=> L-2-Aminoadipate 6-semialdehyde + Holo-Lys2 + NADP+ (R04390, EC 1.2.1.95). Catalysed by L-2-aminoadipate reductase: Pst134EA_024066.
- L-2-Aminoadipate 6-semialdehyde <=> N6-(L-1,3-Dicarboxypropyl)-L-lysine. N6-(L-1,3-Dicarboxypropyl)-L-lysine + NAD+ + H2O <=> L-Glutamate + L-2-Aminoadipate 6-semialdehyde + NADH + H+ (R02313, EC 1.5.1.9). Catalysed by alpha-aminoadipic semialdehyde synthase: Pst134EA_017495.
- N6-(L-1,3-Dicarboxypropyl)-L-lysine <=> L-Lysine. N6-(L-1,3-Dicarboxypropyl)-L-lysine + NAD+ + H2O <=> L-Lysine + 2-Oxoglutarate + NADH + H+ (R00715, EC 1.5.1.7). Catalysed by saccharopine dehydrogenase (NAD+, L-lysine forming): Pst134EA_003218.
- N6-(L-1,3-Dicarboxypropyl)-L-lysine <=> L-Lysine. N6-(L-1,3-Dicarboxypropyl)-L-lysine + NADP+ + H2O <=> L-Lysine + 2-Oxoglutarate + NADPH + H+ (R00716, EC 1.5.1.8). Catalysed by alpha-aminoadipic semialdehyde synthase: Pst134EA_017495.
- L-2-Aminoadipate 6-semialdehyde <=> N6-(L-1,3-Dicarboxypropyl)-L-lysine. N6-(L-1,3-Dicarboxypropyl)-L-lysine + NADP+ + H2O <=> L-Glutamate + L-2-Aminoadipate 6-semialdehyde + NADPH + H+ (R02315, EC 1.5.1.10). Catalysed by spermidine synthase / saccharopine dehydrogenase (NADP+, L-glutamate-forming): Pst134EA_009050.
- L-2-Aminoadipate <=> L-2-Aminoadipate 6-semialdehyde. L-2-Aminoadipate 6-semialdehyde + NAD+ + H2O <=> L-2-Aminoadipate + NADH + H+ (R03102, EC 1.2.1.31). Catalysed by aldehyde dehydrogenase family 7 member A1: Pst134EA_000687.
- L-2-Aminoadipate <=> L-2-Aminoadipate 6-semialdehyde. L-2-Aminoadipate 6-semialdehyde + NADP+ + H2O <=> L-2-Aminoadipate + NADPH + H+ (R03103, EC 1.2.1.31). Catalysed by aldehyde dehydrogenase family 7 member A1: Pst134EA_000687.
- Cephalosporin C <=> (7R)-7-(5-Carboxy-5-oxopentanoyl)aminocephalosporinate. Cephalosporin C + H2O + Oxygen <=> (7R)-7-(5-Carboxy-5-oxopentanoyl)aminocephalosporinate + Ammonia + Hydrogen peroxide (R07400, EC 1.4.3.3). Catalysed by D-amino-acid oxidase: Pst134EA_019548.
- S-Adenosyl-L-methionine <=> S-Adenosylmethioninamine. S-Adenosyl-L-methionine + H+ <=> S-Adenosylmethioninamine + CO2 (R00178, EC 4.1.1.50). Catalysed by S-adenosylmethionine decarboxylase: Pst134EA_020981.
- L-Arginine <=> Urea + L-Ornithine. L-Arginine + H2O <=> L-Ornithine + Urea (R00551, EC 3.5.3.1). Catalysed by arginase: Pst134EA_011242.
- Prephenate <=> 3-(4-Hydroxyphenyl)pyruvate. Prephenate + NADP+ <=> 3-(4-Hydroxyphenyl)pyruvate + CO2 + NADPH + H+ (R01730, EC 1.3.1.13). Catalysed by prephenate dehydrogenase (NADP+): Pst134EA_013834.
- Isocitrate <=> 2-Oxoglutarate. Isocitrate + NAD+ <=> 2-Oxoglutarate + CO2 + NADH + H+ (R00709, EC 1.1.1.41). Catalysed by isocitrate dehydrogenase (NAD+): Pst134EA_011105, Pst134EA_033408.
- Isocitrate <=> Oxalosuccinate. Isocitrate + NADP+ <=> Oxalosuccinate + NADPH + H+ (R01899, EC 1.1.1.42). Catalysed by isocitrate dehydrogenase: Pst134EA_003138.
- Oxalosuccinate <=> 2-Oxoglutarate. Oxalosuccinate <=> 2-Oxoglutarate + CO2 (R00268, EC 1.1.1.42). Catalysed by isocitrate dehydrogenase: Pst134EA_003138.
- (S)-Malate <=> Fumarate. (S)-Malate <=> Fumarate + H2O (R01082, EC 4.2.1.2). Catalysed by fumarate hydratase, class II: Pst134EA_006783.
- D-Glucose 1-phosphate <=> alpha-D-Glucose 6-phosphate (R00959, EC 5.4.2.2). Catalysed by phosphoglucomutase: Pst134EA_009213.
- alpha-D-Glucose 6-phosphate <=> beta-D-Glucose 6-phosphate (R02739, EC 5.1.3.15, 5.3.1.9). Catalysed by glucose-6-phosphate 1-epimerase: Pst134EA_007529; glucose-6-phosphate isomerase: Pst134EA_024390.
- beta-D-Glucose 6-phosphate <=> D-Glucono-1,5-lactone 6-phosphate. beta-D-Glucose 6-phosphate + NADP+ <=> D-Glucono-1,5-lactone 6-phosphate + NADPH + H+ (R02736, EC 1.1.1.363, 1.1.1.49). Catalysed by glucose-6-phosphate 1-dehydrogenase: Pst134EA_009217.
- D-Glucono-1,5-lactone 6-phosphate <=> 6-Phospho-D-gluconate. D-Glucono-1,5-lactone 6-phosphate + H2O <=> 6-Phospho-D-gluconate (R02035, EC 3.1.1.31). Catalysed by 6-phosphogluconolactonase: Pst134EA_009771, Pst134EA_030372.
- 6-Phospho-D-gluconate <=> D-Ribulose 5-phosphate. 6-Phospho-D-gluconate + NADP+ <=> D-Ribulose 5-phosphate + CO2 + NADPH + H+ (R01528, EC 1.1.1.44). Catalysed by 6-phosphogluconate dehydrogenase: Pst134EA_013657, Pst134EA_013675.
- 6-Phospho-D-gluconate <=> D-Ribulose 5-phosphate. 6-Phospho-D-gluconate + NAD+ <=> D-Ribulose 5-phosphate + CO2 + NADH + H+ (R10221, EC 1.1.1.343). Catalysed by 6-phosphogluconate dehydrogenase: Pst134EA_013657, Pst134EA_013675.
- beta-D-Glucose 6-phosphate <=> D-Glucono-1,5-lactone 6-phosphate. beta-D-Glucose 6-phosphate + NAD+ <=> D-Glucono-1,5-lactone 6-phosphate + NADH + H+ (R10907, EC 1.1.1.363). Catalysed by glucose-6-phosphate 1-dehydrogenase: Pst134EA_009217.
- alpha-D-Glucose 6-phosphate <=> beta-D-Fructose 6-phosphate (R02740, EC 5.3.1.9). Catalysed by glucose-6-phosphate isomerase: Pst134EA_024390.
- alpha-D-Glucose 6-phosphate <=> D-Fructose 6-phosphate (R13199, EC 5.3.1.9). Catalysed by glucose-6-phosphate isomerase: Pst134EA_024390.
- D-Glucose 1-phosphate <=> D-Glucose 6-phosphate (R08639, EC 5.4.2.2). Catalysed by phosphoglucomutase: Pst134EA_009213.
- D-Glucose 6-phosphate <=> D-Glucose. ATP + D-Glucose <=> ADP + D-Glucose 6-phosphate (R00299, EC 2.7.1.1). Catalysed by hexokinase: Pst134EA_021483, Pst134EA_026996.
- D-Glucose 6-phosphate <=> D-Fructose 6-phosphate (R00771, EC 5.3.1.9). Catalysed by glucose-6-phosphate isomerase: Pst134EA_024390.
- D-Glucose 6-phosphate <=> 1D-myo-Inositol 3-phosphate (R07324, EC 5.5.1.4). Catalysed by myo-inositol-1-phosphate synthase: Pst134EA_013844, Pst134EA_013853.
- 1D-myo-Inositol 3-phosphate <=> myo-Inositol. 1D-myo-Inositol 3-phosphate + H2O <=> myo-Inositol + Orthophosphate (R01187, EC 3.1.3.25). Catalysed by myo-inositol-1(or 4)-monophosphatase: Pst134EA_013010.
- Starch <=> D-Glucose 1-phosphate. Starch + Orthophosphate <=> Amylose + D-Glucose 1-phosphate (R02111, EC 2.4.1.1). Catalysed by glycogen debranching enzyme: Pst134EA_021170.
- Starch <=> Maltose + Dextrin. Starch <=> Dextrin + Maltose (R02112, EC 3.2.1.1). Catalysed by alpha-amylase: Pst134EA_007117.
- Maltodextrin <=> Maltose. Maltodextrin + H2O <=> Maltose (R11262, EC 3.2.1.1). Catalysed by alpha-amylase: Pst134EA_007117.
- alpha,alpha-Trehalose <=> D-Glucose. alpha,alpha-Trehalose + H2O <=> 2 D-Glucose (R00010, EC 3.2.1.28). Catalysed by alpha,alpha-trehalase: Pst134EA_004766, Pst134EA_021286; alpha,alpha-trehalase: Pst134EA_003071.
- L-Homoserine <=> O-Succinyl-L-homoserine. Succinyl-CoA + L-Homoserine <=> CoA + O-Succinyl-L-homoserine (R01777, EC 2.3.1.46). Catalysed by homoserine O-acetyltransferase/O-succinyltransferase: Pst134EA_027908.
- O-Succinyl-L-homoserine <=> Succinate + L-Cystathionine. O-Succinyl-L-homoserine + L-Cysteine <=> L-Cystathionine + Succinate (R03260, EC 2.5.1.48). Catalysed by cystathionine gamma-synthase: Pst134EA_025439.
- Succinate <=> Succinyl-CoA. GTP + Succinate + CoA <=> GDP + Orthophosphate + Succinyl-CoA (R00432, EC 6.2.1.4). Catalysed by succinyl-CoA synthetase alpha subunit: Pst134EA_000790, Pst134EA_032350, Pst134EA_032458; succinyl-CoA synthetase beta subunit: Pst134EA_009152.
- Succinate <=> Succinyl-CoA. ITP + Succinate + CoA <=> IDP + Orthophosphate + Succinyl-CoA (R00727, EC 6.2.1.4). Catalysed by succinyl-CoA synthetase alpha subunit: Pst134EA_000790, Pst134EA_032350, Pst134EA_032458; succinyl-CoA synthetase beta subunit: Pst134EA_009152.
- Succinate <=> Fumarate. Quinone + Succinate <=> Hydroquinone + Fumarate (R02164, EC 1.3.5.1). Catalysed by succinate dehydrogenase (ubiquinone) flavoprotein subunit: Pst134EA_002550; succinate dehydrogenase (ubiquinone) iron-sulfur subunit: Pst134EA_000043; succinate dehydrogenase (ubiquinone) cytochrome b560 subunit: Pst134EA_019065, Pst134EA_032255, Pst134EA_032359; succinate dehydrogenase (ubiquinone) membrane anchor subunit: Pst134EA_005128.
- L-Threonine <=> Glycine. L-Threonine <=> Glycine + Acetaldehyde (R00751, EC 4.1.2.48). Catalysed by threonine aldolase: Pst134EA_011244.
- L-Threonine <=> 2-Oxobutanoate. L-Threonine <=> 2-Oxobutanoate + Ammonia (R00996, EC 4.3.1.19). Catalysed by threonine dehydratase: Pst134EA_012995.
- Fe-coproporphyrin III <=> Coproporphyrin III. Fe-coproporphyrin III + 2 H+ <=> Coproporphyrin III + Fe2+ (R11329, EC 4.99.1.9). Catalysed by protoporphyrin/coproporphyrin ferrochelatase: Pst134EA_027903, Pst134EA_031971.
- Cadaverine <=> 5-Aminopentanal. Cadaverine + H2O + Oxygen <=> 5-Aminopentanal + Ammonia + Hydrogen peroxide (R06740, EC 1.4.3.21). Catalysed by primary-amine oxidase: Pst134EA_029212.
- AMP <=> ADP. ADP + H2O <=> AMP + Orthophosphate (R00122, EC 3.6.1.5). Catalysed by Golgi apyrase: Pst134EA_027957.
- AMP <=> ADP. ATP + AMP <=> 2 ADP (R00127, EC 2.7.4.3). Catalysed by adenylate kinase: Pst134EA_013411; adenylate kinase: Pst134EA_013009.
- AMP <=> IMP. AMP + H2O <=> IMP + Ammonia (R00181, EC 3.5.4.6). Catalysed by AMP deaminase: Pst134EA_005620.
- IMP <=> 1-(5'-Phosphoribosyl)-5-formamido-4-imidazolecarboxamide. IMP + H2O <=> 1-(5'-Phosphoribosyl)-5-formamido-4-imidazolecarboxamide (R01127, EC 3.5.4.10). Catalysed by phosphoribosylaminoimidazolecarboxamide formyltransferase / IMP cyclohydrolase: Pst134EA_002979, Pst134EA_031508.
- IMP <=> Xanthosine 5'-phosphate. IMP + NAD+ + H2O <=> Xanthosine 5'-phosphate + NADH + H+ (R01130, EC 1.1.1.205). Catalysed by IMP dehydrogenase: Pst134EA_013921.
- Xanthosine <=> Xanthine. Xanthosine + Orthophosphate <=> Xanthine + alpha-D-Ribose 1-phosphate (R02297, EC 2.4.2.1). Catalysed by purine-nucleoside phosphorylase: Pst134EA_005228.
- AMP <=> ADP. Nucleoside triphosphate + AMP <=> NDP + ADP (R00333, EC 2.7.4.10). Catalysed by nucleoside-triphosphate--adenylate kinase: Pst134EA_013420.
- L-Asparagine <=> L-Aspartate. ATP + L-Aspartate + L-Glutamine + H2O <=> AMP + Diphosphate + L-Asparagine + L-Glutamate (R00578, EC 6.3.5.4). Catalysed by asparagine synthase (glutamine-hydrolysing): Pst134EA_000056.
- Ethanol <=> Acetaldehyde. Ethanol + NAD+ <=> Acetaldehyde + NADH + H+ (R00754, EC 1.1.1.1). Catalysed by S-(hydroxymethyl)glutathione dehydrogenase / alcohol dehydrogenase: Pst134EA_028170.
- 5-Phosphoribosylamine <=> 5-Phospho-alpha-D-ribose 1-diphosphate. 5-Phosphoribosylamine + Diphosphate + L-Glutamate <=> L-Glutamine + 5-Phospho-alpha-D-ribose 1-diphosphate + H2O (R01072, EC 2.4.2.14). Catalysed by amidophosphoribosyltransferase: Pst134EA_013286.
- L-Leucine <=> 4-Methyl-2-oxopentanoate. L-Leucine + 2-Oxoglutarate <=> 4-Methyl-2-oxopentanoate + L-Glutamate (R01090, EC 2.6.1.42). Catalysed by branched-chain amino acid aminotransferase: Pst134EA_011074, Pst134EA_011378.
- Butanoyl-CoA <=> Crotonoyl-CoA. Butanoyl-CoA + FAD <=> FADH2 + Crotonoyl-CoA (R01175, EC 1.3.3.6, 1.3.8.7). Catalysed by acyl-CoA oxidase: Pst134EA_000556, Pst134EA_015186; acyl-CoA dehydrogenase: Pst134EA_013500, Pst134EA_026643; short-chain 2-methylacyl-CoA dehydrogenase: Pst134EA_018958.
- alpha-D-Glucose <=> beta-D-Glucose (R01602, EC 5.1.3.3). Catalysed by aldose 1-epimerase: Pst134EA_030386.
- beta-D-Glucose <=> beta-D-Glucose 6-phosphate. ATP + beta-D-Glucose <=> ADP + beta-D-Glucose 6-phosphate (R01600, EC 2.7.1.1). Catalysed by hexokinase: Pst134EA_021483, Pst134EA_026996.
- Apo-[acyl-carrier protein] <=> Acyl-carrier protein. CoA + Apo-[acyl-carrier protein] <=> Adenosine 3',5'-bisphosphate + Acyl-carrier protein (R01625, EC 2.7.8.7). Catalysed by holo-[acyl-carrier protein] synthase: Pst134EA_009071, Pst134EA_030421.
- alpha-D-Glucose <=> alpha-D-Glucose 6-phosphate. ATP + alpha-D-Glucose <=> ADP + alpha-D-Glucose 6-phosphate (R01786, EC 2.7.1.1). Catalysed by hexokinase: Pst134EA_021483, Pst134EA_026996.
- Homoisocitrate <=> 2-Oxoadipate. Homoisocitrate + NAD+ <=> 2-Oxoadipate + CO2 + NADH + H+ (R01934, EC 1.1.1.87). Catalysed by homoisocitrate dehydrogenase: Pst134EA_026693.
- (S)-3-Hydroxybutanoyl-CoA <=> Acetoacetyl-CoA. (S)-3-Hydroxybutanoyl-CoA + NAD+ <=> Acetoacetyl-CoA + NADH + H+ (R01975, EC 1.1.1.35). Catalysed by 3-hydroxyacyl-CoA dehydrogenase: Pst134EA_021016.
- 2-Hexaprenyl-3-methyl-5-hydroxy-6-methoxy-1,4-benzoquinone <=> Ubiquinone-6. 2-Hexaprenyl-3-methyl-5-hydroxy-6-methoxy-1,4-benzoquinone + S-Adenosyl-L-methionine <=> Ubiquinone-6 + S-Adenosyl-L-homocysteine (R02175, EC 2.1.1.64). Catalysed by polyprenyldihydroxybenzoate methyltransferase / 3-demethylubiquinol 3-O-methyltransferase: Pst134EA_005178.
- N-Acetylornithine <=> N-Acetyl-L-glutamate 5-semialdehyde. N-Acetylornithine + 2-Oxoglutarate <=> N-Acetyl-L-glutamate 5-semialdehyde + L-Glutamate (R02283, EC 2.6.1.11). Catalysed by acetylornithine aminotransferase: Pst134EA_024080, Pst134EA_029330.
- Prunasin <=> Mandelonitrile. Prunasin + H2O <=> Mandelonitrile + D-Glucose (R02558, EC 3.2.1.21). Catalysed by beta-glucosidase: Pst134EA_001116, Pst134EA_001117.
- Prunasin <=> Amygdalin. Prunasin + D-Glucose <=> Amygdalin + H2O (R02985, EC 3.2.1.21). Catalysed by beta-glucosidase: Pst134EA_001116, Pst134EA_001117.
- (S)-3-Hydroxybutanoyl-CoA <=> Crotonoyl-CoA. (S)-3-Hydroxybutanoyl-CoA <=> Crotonoyl-CoA + H2O (R03026, EC 4.2.1.17). Catalysed by enoyl-CoA hydratase: Pst134EA_000306, Pst134EA_013734.
- (S)-2-Methylbutanoyl-CoA <=> 2-Methylbut-2-enoyl-CoA. (S)-2-Methylbutanoyl-CoA + Acceptor <=> 2-Methylbut-2-enoyl-CoA + Reduced acceptor (R03172, EC 1.3.8.5, 1.3.8.7). Catalysed by acyl-CoA dehydrogenase: Pst134EA_013500, Pst134EA_026643; short-chain 2-methylacyl-CoA dehydrogenase: Pst134EA_018958.
- Links (S)-2-Methylbutanoyl-CoA and CoA. (S)-2-Methylbutanoyl-CoA + Enzyme N6-(dihydrolipoyl)lysine <=> CoA + [Dihydrolipoyllysine-residue (2-methylpropanoyl)transferase] S-(2-methylbutanoyl)dihydrolipoyllysine (R03174, EC 2.3.1.168). Catalysed by 2-oxoisovalerate dehydrogenase E2 component (dihydrolipoyl transacylase): Pst134EA_013936.
- 5-Phosphoribosylamine <=> 5'-Phosphoribosylglycinamide. ATP + 5-Phosphoribosylamine + Glycine <=> ADP + Orthophosphate + 5'-Phosphoribosylglycinamide (R04144, EC 6.3.4.13). Catalysed by phosphoribosylamine--glycine ligase / phosphoribosylformylglycinamidine cyclo-ligase: Pst134EA_006962.
- 5'-Phosphoribosylglycinamide <=> 5'-Phosphoribosyl-N-formylglycinamide. 10-Formyltetrahydrofolate + 5'-Phosphoribosylglycinamide <=> Tetrahydrofolate + 5'-Phosphoribosyl-N-formylglycinamide (R04325, EC 2.1.2.2). Catalysed by phosphoribosylglycinamide formyltransferase: Pst134EA_000161.
- 5'-Phosphoribosyl-N-formylglycinamide <=> 2-(Formamido)-N1-(5'-phosphoribosyl)acetamidine. ATP + 5'-Phosphoribosyl-N-formylglycinamide + L-Glutamine + H2O <=> ADP + Orthophosphate + 2-(Formamido)-N1-(5'-phosphoribosyl)acetamidine + L-Glutamate (R04463, EC 6.3.5.3). Catalysed by phosphoribosylformylglycinamidine synthase: Pst134EA_026748.
- 2-(Formamido)-N1-(5'-phosphoribosyl)acetamidine <=> Aminoimidazole ribotide. ATP + 2-(Formamido)-N1-(5'-phosphoribosyl)acetamidine <=> ADP + Orthophosphate + Aminoimidazole ribotide (R04208, EC 6.3.3.1). Catalysed by phosphoribosylamine--glycine ligase / phosphoribosylformylglycinamidine cyclo-ligase: Pst134EA_006962.
- 1-(5-Phospho-D-ribosyl)-5-amino-4-imidazolecarboxylate <=> Aminoimidazole ribotide. 1-(5-Phospho-D-ribosyl)-5-amino-4-imidazolecarboxylate <=> Aminoimidazole ribotide + CO2 (R04209, EC 4.1.1.21). Catalysed by phosphoribosylaminoimidazole carboxylase: Pst134EA_027824.
- 1-(5-Phospho-D-ribosyl)-5-amino-4-imidazolecarboxylate <=> 1-(5'-Phosphoribosyl)-5-amino-4-(N-succinocarboxamide)-imidazole. ATP + 1-(5-Phospho-D-ribosyl)-5-amino-4-imidazolecarboxylate + L-Aspartate <=> ADP + Orthophosphate + 1-(5'-Phosphoribosyl)-5-amino-4-(N-succinocarboxamide)-imidazole (R04591, EC 6.3.2.6). Catalysed by phosphoribosylaminoimidazole-succinocarboxamide synthase: Pst134EA_005542.
- 1-(5'-Phosphoribosyl)-5-amino-4-(N-succinocarboxamide)-imidazole <=> 1-(5'-Phosphoribosyl)-5-amino-4-imidazolecarboxamide. 1-(5'-Phosphoribosyl)-5-amino-4-(N-succinocarboxamide)-imidazole <=> Fumarate + 1-(5'-Phosphoribosyl)-5-amino-4-imidazolecarboxamide (R04559, EC 4.3.2.2). Catalysed by adenylosuccinate lyase: Pst134EA_030298.
- 1-(5'-Phosphoribosyl)-5-amino-4-imidazolecarboxamide <=> 1-(5'-Phosphoribosyl)-5-formamido-4-imidazolecarboxamide. 10-Formyltetrahydrofolate + 1-(5'-Phosphoribosyl)-5-amino-4-imidazolecarboxamide <=> Tetrahydrofolate + 1-(5'-Phosphoribosyl)-5-formamido-4-imidazolecarboxamide (R04560, EC 2.1.2.3). Catalysed by phosphoribosylaminoimidazolecarboxamide formyltransferase / IMP cyclohydrolase: Pst134EA_002979, Pst134EA_031508.
- (2S,3S)-3-Hydroxy-2-methylbutanoyl-CoA <=> 2-Methylacetoacetyl-CoA. (2S,3S)-3-Hydroxy-2-methylbutanoyl-CoA + NAD+ <=> 2-Methylacetoacetyl-CoA + NADH + H+ (R04203, EC 1.1.1.35). Catalysed by 3-hydroxyacyl-CoA dehydrogenase: Pst134EA_021016.
- (2S,3S)-3-Hydroxy-2-methylbutanoyl-CoA <=> 2-Methylbut-2-enoyl-CoA. (2S,3S)-3-Hydroxy-2-methylbutanoyl-CoA <=> 2-Methylbut-2-enoyl-CoA + H2O (R04204, EC 4.2.1.17). Catalysed by enoyl-CoA hydratase: Pst134EA_000306, Pst134EA_013734.
- Homoisocitrate <=> (Z)-But-1-ene-1,2,4-tricarboxylate. Homoisocitrate <=> (Z)-But-1-ene-1,2,4-tricarboxylate + H2O (R04371, EC 4.2.1.36). Catalysed by homoaconitate hydratase: Pst134EA_025611.
- Lathosterol <=> 7-Dehydrocholesterol. Lathosterol + 2 Ferrocytochrome b5 + Oxygen + 2 H+ <=> 7-Dehydrocholesterol + 2 Ferricytochrome b5 + 2 H2O (R07215, EC 1.14.19.20). Catalysed by Delta7-sterol 5-desaturase: Pst134EA_029220.
- Very-long-chain (3R)-3-hydroxyacyl-CoA <=> Very-long-chain 3-oxoacyl-CoA. Very-long-chain (3R)-3-hydroxyacyl-CoA + NADP+ <=> Very-long-chain 3-oxoacyl-CoA + NADPH + H+ (R10826, EC 1.1.1.330). Catalysed by 17beta-estradiol 17-dehydrogenase / very-long-chain 3-oxoacyl-CoA reductase: Pst134EA_007348.
- Very-long-chain (3R)-3-hydroxyacyl-CoA <=> Very-long-chain trans-2,3-dehydroacyl-CoA. Very-long-chain (3R)-3-hydroxyacyl-CoA <=> Very-long-chain trans-2,3-dehydroacyl-CoA + H2O (R10827, EC 4.2.1.134). Catalysed by very-long-chain (3R)-3-hydroxyacyl-CoA dehydratase: Pst134EA_017459.
- Very-long-chain trans-2,3-dehydroacyl-CoA <=> Very-long-chain acyl-CoA. Very-long-chain acyl-CoA + NADP+ <=> Very-long-chain trans-2,3-dehydroacyl-CoA + NADPH + H+ (R10828, EC 1.3.1.93). Catalysed by very-long-chain enoyl-CoA reductase: Pst134EA_025868.
- UDP-glucose <=> D-Glucose 1-phosphate. UTP + D-Glucose 1-phosphate <=> Diphosphate + UDP-glucose (R00289, EC 2.7.7.9). Catalysed by UTP--glucose-1-phosphate uridylyltransferase: Pst134EA_011062.
- UDP-glucose <=> Amylose. UDP-glucose + Amylose <=> UDP + Amylose (R00292, EC 2.4.1.11). Catalysed by glycogen synthase: Pst134EA_024104; glycogenin: Pst134EA_006791.
- D-Fructose <=> D-Fructose 6-phosphate. ATP + D-Fructose <=> ADP + D-Fructose 6-phosphate (R00760, EC 2.7.1.1). Catalysed by hexokinase: Pst134EA_021483, Pst134EA_026996.
- Sucrose <=> D-Fructose. Sucrose + H2O <=> D-Fructose + D-Glucose (R00801, EC 3.2.1.20, 3.2.1.26). Catalysed by alpha-glucosidase: Pst134EA_012016, Pst134EA_019722, Pst134EA_032934; beta-fructofuranosidase: Pst134EA_017278.
- UDP-glucose <=> alpha,alpha'-Trehalose 6-phosphate. UDP-glucose + alpha-D-Glucose 6-phosphate <=> UDP + alpha,alpha'-Trehalose 6-phosphate (R02737, EC 2.4.1.15). Catalysed by trehalose 6-phosphate synthase: Pst134EA_015203; trehalose 6-phosphate synthase/phosphatase: Pst134EA_022997.
- alpha,alpha'-Trehalose 6-phosphate <=> alpha,alpha-Trehalose. alpha,alpha'-Trehalose 6-phosphate + H2O <=> alpha,alpha-Trehalose + Orthophosphate (R02778, EC 3.1.3.12). Catalysed by trehalose 6-phosphate synthase/phosphatase: Pst134EA_022997.
- (S)-3-Methyl-2-oxopentanoic acid + Enzyme N6-(lipoyl)lysine <=> [Dihydrolipoyllysine-residue (2-methylpropanoyl)transferase] S-(2-methylbutanoyl)dihydrolipoyllysine + CO2 (R04225, EC 1.2.4.4). Catalysed by 2-oxoisovalerate dehydrogenase E1 component subunit alpha: Pst134EA_013858; 2-oxoisovalerate dehydrogenase E1 component subunit beta: Pst134EA_013117.
- Prephytoene diphosphate <=> all-trans-Phytoene + Diphosphate (R07270, EC 2.5.1.32). Catalysed by 15-cis-phytoene synthase / lycopene beta-cyclase: Pst134EA_011843, Pst134EA_011850.
- Episterol + 2 Ferrocytochrome b5 + Oxygen + 2 H+ <=> 5,7,24(28)-Ergostatrienol + 2 Ferricytochrome b5 + 2 H2O (R07505). Catalysed by Delta7-sterol 5-desaturase: Pst134EA_029220.
- Enzyme N6-(dihydrolipoyl)lysine + NAD+ <=> Enzyme N6-(lipoyl)lysine + NADH + H+ (R07618, EC 1.8.1.4). Catalysed by dihydrolipoyl dehydrogenase: Pst134EA_017935.

[Modules complete in this genome]
- Valine/isoleucine biosynthesis, pyruvate => valine / 2-oxobutanoate => isoleucine (M00019)
- Shikimate pathway, phosphoenolpyruvate + erythrose-4P => chorismate (M00022)
- Tryptophan biosynthesis, chorismate => tryptophan (M00023)
- C10-C20 isoprenoid biosynthesis, non-plant eukaryotes (M00367)
- Histidine biosynthesis, PRPP => histidine (M00026)
- Threonine biosynthesis, aspartate => homoserine => threonine (M00018)
- Lycopene biosynthesis, geranylgeranyl-PP => lycopene (M00097)
- Leucine biosynthesis, 2-oxoisovalerate => 2-oxoisocaproate (M00432)
